A KEGG organism pathway
Organism: Mirounga angustirostris (Northern elephant seal) (Eukaryotes > Animals > Mammals > Carnivora)
Derived from the reference map by orthology, which does not show that the pathway is active here.
Only part of this genome's gene assignments is listed here. (part 10 of 10)

## Further reactions
1-(1-Alkenyl)-sn-glycero-3-phosphoethanolamine <=> O-1-Alk-1-enyl-2-acyl-sn-glycero-3-phosphoethanolamine. Acyl-CoA + 1-(1-Alkenyl)-sn-glycero-3-phosphoethanolamine <=> CoA + O-1-Alk-1-enyl-2-acyl-sn-glycero-3-phosphoethanolamine (R04413, EC 2.3.1.121). Catalysed by lysophospholipid acyltransferase: LPCAT4.
O-1-Alk-1-enyl-2-acyl-sn-glycero-3-phosphoethanolamine <=> 1-Alkyl-2-acylglycerophosphoethanolamine. 1-Alkyl-2-acylglycerophosphoethanolamine + 2 Ferrocytochrome b5 + Oxygen + 2 H+ <=> O-1-Alk-1-enyl-2-acyl-sn-glycero-3-phosphoethanolamine + 2 Ferricytochrome b5 + 2 H2O (R04571, EC 1.14.19.77). Catalysed by plasmanylethanolamine desaturase: PEDS1 (123851888).
O-1-Alk-1-enyl-2-acyl-sn-glycero-3-phosphoethanolamine <=> 1-Alkenyl-2-acylglycerol. O-1-Alk-1-enyl-2-acyl-sn-glycero-3-phosphoethanolamine + CMP <=> 1-Alkenyl-2-acylglycerol + CDP-ethanolamine (R07384, EC 2.7.8.1). Catalysed by choline/ethanolamine phosphotransferase: CEPT1.
O-1-Alk-1-enyl-2-acyl-sn-glycero-3-phosphoethanolamine <=> 2-Acyl-1-(1-alkenyl)-sn-glycero-3-phosphate. O-1-Alk-1-enyl-2-acyl-sn-glycero-3-phosphoethanolamine + H2O <=> 2-Acyl-1-(1-alkenyl)-sn-glycero-3-phosphate + Ethanolamine (R07385, EC 3.1.4.4). Catalysed by phospholipase D1/2: PLD2, PLD1; phospholipase D3/4: PLD3, PLD4.
Phosphatidylinositol-3,4,5-trisphosphate <=> 1-Phosphatidyl-D-myo-inositol 4,5-bisphosphate. Phosphatidylinositol-3,4,5-trisphosphate + H2O <=> 1-Phosphatidyl-D-myo-inositol 4,5-bisphosphate + Orthophosphate (R04513, EC 3.1.3.67). Catalysed by phosphatidylinositol-3,4,5-trisphosphate 3-phosphatase and dual-specificity protein phosphatase PTEN: PTEN.
Phosphatidylinositol-3,4,5-trisphosphate <=> 1-Phosphatidyl-D-myo-inositol 4,5-bisphosphate. ATP + 1-Phosphatidyl-D-myo-inositol 4,5-bisphosphate <=> ADP + Phosphatidylinositol-3,4,5-trisphosphate (R04545, EC 2.7.1.153). Catalysed by phosphatidylinositol-4,5-bisphosphate 3-kinase catalytic subunit alpha/beta/delta: PIK3CD (123860097), PIK3CA (123863609), PIK3CB (123863778); phosphatidylinositol-4,5-bisphosphate 3-kinase catalytic subunit gamma: PIK3CG (123835686).
D-Galactosyl-N-acetyl-D-galactosaminyl-(N-acetylneuraminyl)-D-galactosyl-D-glucosylceramide <=> N-Acetyl-D-galactosaminyl-(N-acetylneuraminyl)-D-galactosyl-D-glucosylceramide. D-Galactosyl-N-acetyl-D-galactosaminyl-(N-acetylneuraminyl)-D-galactosyl-D-glucosylceramide + H2O <=> N-Acetyl-D-galactosaminyl-(N-acetylneuraminyl)-D-galactosyl-D-glucosylceramide + D-Galactose (R04633, EC 3.2.1.23). Catalysed by beta-galactosidase: GLB1.
GM3 <=> Lactosylceramide. Lactosylceramide + N-Acetylneuraminate <=> GM3 + H2O (R03491, EC 3.2.1.18). Catalysed by sialidase-1: NEU1; sialidase-2/3/4: NEU4, NEU2, NEU3.
5-Hydroxyindoleacetaldehyde <=> 5-Hydroxyindoleacetate. 5-Hydroxyindoleacetaldehyde + NAD+ + H2O <=> 5-Hydroxyindoleacetate + H+ + NADH (R04903, EC 1.2.1.3). Catalysed by aldehyde dehydrogenase (NAD+): ALDH3A2, 123847815, ALDH1B1, ALDH2, ALDH16A1; aldehyde dehydrogenase family 9 member A1: ALDH9A1; aldehyde dehydrogenase family 7 member A1: ALDH7A1.
5-Hydroxykynurenamine <=> 4,6-Dihydroxyquinoline. 5-Hydroxykynurenamine + H2O + Oxygen <=> 4,6-Dihydroxyquinoline + Ammonia + Hydrogen peroxide + H2O (R04908, EC 1.4.3.4). Catalysed by monoamine oxidase: 123845764, MAOB.
5-Hydroxykynurenamine <=> 5-Hydroxykynurenine. 5-Hydroxykynurenamine + CO2 <=> 5-Hydroxykynurenine (R04909, EC 4.1.1.28). Catalysed by aromatic-L-amino-acid/L-tryptophan decarboxylase: DDC.
Se-Methyl-L-selenocysteine <=> Methaneselenol. Se-Methyl-L-selenocysteine + H2O <=> Pyruvate + Ammonia + Methaneselenol (R09366, EC 4.4.1.13). Catalysed by kynurenine---oxoglutarate transaminase / cysteine-S-conjugate beta-lyase / glutamine---phenylpyruvate transaminase: KYAT1, KYAT3.
L-Selenocystathionine <=> Selenohomocysteine. L-Selenocystathionine + H2O <=> Selenohomocysteine + Ammonia + Pyruvate (R04941, EC 4.4.1.13). Catalysed by kynurenine---oxoglutarate transaminase / cysteine-S-conjugate beta-lyase / glutamine---phenylpyruvate transaminase: KYAT1, KYAT3.
D-Urobilinogen <=> Bilirubin beta-diglucuronide. Bilirubin beta-diglucuronide + 2 H2O + 3 Reduced acceptor <=> D-Urobilinogen + 2 D-Glucuronate + 3 Acceptor (R04979, EC 3.2.1.31). Catalysed by beta-glucuronidase: GUSB.
GA1 <=> GA2. GA1 + H2O <=> GA2 + D-Galactose (R05112, EC 3.2.1.23). Catalysed by beta-galactosidase: GLB1.
trans-3-Chloroacrylic acid <=> trans-3-Chloroallyl aldehyde. trans-3-Chloroallyl aldehyde + H2O <=> trans-3-Chloroacrylic acid + 2 H+ (R05237, EC 1.2.1.3). Catalysed by aldehyde dehydrogenase (NAD+): ALDH3A2, 123847815, ALDH1B1, ALDH2, ALDH16A1.
trans-3-Chloroallyl aldehyde <=> trans-3-Chloro-2-propene-1-ol. trans-3-Chloro-2-propene-1-ol + NAD+ <=> trans-3-Chloroallyl aldehyde + NADH + H+ (R05233, EC 1.1.1.1). Catalysed by S-(hydroxymethyl)glutathione dehydrogenase / alcohol dehydrogenase: ADH5.
cis-3-Chloroacrylic acid <=> cis-3-Chloroallyl aldehyde. cis-3-Chloroallyl aldehyde + H2O <=> cis-3-Chloroacrylic acid + 2 H+ (R05238, EC 1.2.1.3). Catalysed by aldehyde dehydrogenase (NAD+): ALDH3A2, 123847815, ALDH1B1, ALDH2, ALDH16A1.
cis-3-Chloroallyl aldehyde <=> cis-3-Chloro-2-propene-1-ol. cis-3-Chloro-2-propene-1-ol + NAD+ <=> cis-3-Chloroallyl aldehyde + NADH + H+ (R05234, EC 1.1.1.1). Catalysed by S-(hydroxymethyl)glutathione dehydrogenase / alcohol dehydrogenase: ADH5.
Chloroacetic acid <=> Chloroacetaldehyde. Chloroacetaldehyde + NAD+ + H2O <=> Chloroacetic acid + NADH + H+ (R05286, EC 1.2.1.3). Catalysed by aldehyde dehydrogenase (NAD+): ALDH3A2, 123847815, ALDH1B1, ALDH2, ALDH16A1.
cis-2-Chloro-4-carboxymethylenebut-2-en-1,4-olide <=> 2-Chloromaleylacetate. cis-2-Chloro-4-carboxymethylenebut-2-en-1,4-olide + H2O <=> 2-Chloromaleylacetate (R05511, EC 3.1.1.45). Catalysed by carboxymethylenebutenolidase: CMBL.
1-Phosphatidyl-1D-myo-inositol 3,5-bisphosphate <=> 1-Phosphatidyl-1D-myo-inositol 3-phosphate. ATP + 1-Phosphatidyl-1D-myo-inositol 3-phosphate <=> ADP + 1-Phosphatidyl-1D-myo-inositol 3,5-bisphosphate (R05802, EC 2.7.1.150). Catalysed by 1-phosphatidylinositol-3-phosphate 5-kinase: PIKFYVE (123838903).
GD1a <=> GM1b. CMP-N-acetylneuraminate + GM1b <=> CMP + GD1a (R05959, EC 2.4.3.7). Catalysed by N-acetylgalactosaminide alpha-2,6-sialyltransferase (sialyltransferase 7D): ST6GALNAC4; N-acetylgalactosaminide alpha-2,6-sialyltransferase (sialyltransferase 7E): 123860333.
Forssman antigen <=> Globoside. UDP-N-acetyl-D-galactosamine + Globoside <=> UDP + Forssman antigen (R05965, EC 2.4.1.88). Catalysed by globoside alpha-N-acetylgalactosaminyltransferase: GBGT1.
Globo-H <=> Galactosylgloboside. GDP-L-fucose + Galactosylgloboside <=> GDP + Globo-H (R05968, EC 2.4.1.69). Catalysed by galactoside 2-L-fucosyltransferase 1/2: 123855054, FUT2, FUT1.
Type IA glycolipid <=> IV2Fuc-Lc4Cer. UDP-N-acetyl-D-galactosamine + IV2Fuc-Lc4Cer <=> UDP + Type IA glycolipid (R06167, EC 2.4.1.40). Catalysed by histo-blood group ABO system transferase: ABO.
L-Allothreonine <=> Glycine. L-Allothreonine <=> Glycine + Acetaldehyde (R06171, EC 4.1.2.48). Catalysed by threonine aldolase: 123853712.
Type II A antigen <=> IV2Fuc-nLc4Cer. UDP-N-acetyl-D-galactosamine + IV2Fuc-nLc4Cer <=> UDP + Type II A antigen (R06187, EC 2.4.1.40). Catalysed by histo-blood group ABO system transferase: ABO.
Gal-TypeIIA glycolipid <=> Type IIIH glycolipid. GDP-L-fucose + Gal-TypeIIA glycolipid <=> GDP + Type IIIH glycolipid (R06031, EC 2.4.1.69). Catalysed by galactoside 2-L-fucosyltransferase 1/2: 123855054, FUT2, FUT1.
Type IIIH glycolipid <=> Type IIIA glycolipid. UDP-N-acetyl-D-galactosamine + Type IIIH glycolipid <=> UDP + Type IIIA glycolipid (R06197, EC 2.4.1.40). Catalysed by histo-blood group ABO system transferase: ABO.
20-HETE <=> Arachidonate. Arachidonate + [Reduced NADPH---hemoprotein reductase] + Oxygen <=> 20-HETE + [Oxidized NADPH---hemoprotein reductase] + H2O (R07041, EC 1.14.14.80). Catalysed by long-chain fatty acid omega-monooxygenase: 123848333.
11H-14,15-EETA <=> 15(S)-HPETE. 15(S)-HPETE <=> 11H-14,15-EETA (R07043, EC 1.14.14.1). Catalysed by cytochrome P450 family 2 subfamily J: 123858347.
15(S)-HPETE <=> Arachidonate. Arachidonate + Oxygen <=> 15(S)-HPETE (R01593, EC 1.13.11.33). Catalysed by arachidonate 15-lipoxygenase: 123854581; arachidonate 15-lipoxygenase (second type) / 8-lipoxygenase (S-type): ALOX15B.
15(S)-HPETE <=> 15H-11,12-EETA (R07042, EC 1.14.14.1). Catalysed by cytochrome P450 family 2 subfamily J: 123858347.
15H-11,12-EETA <=> 11,12,15-THETA. 15H-11,12-EETA + H2O <=> 11,12,15-THETA (R07044, EC 1.14.14.1). Catalysed by cytochrome P450 family 2 subfamily J: 123858347.
11H-14,15-EETA <=> 11,14,15-THETA. 11H-14,15-EETA + H2O <=> 11,14,15-THETA (R07045, EC 1.14.14.1). Catalysed by cytochrome P450 family 2 subfamily J: 123858347.
19(S)-HETE <=> Arachidonate. Arachidonate + [Reduced NADPH---hemoprotein reductase] + Oxygen <=> 19(S)-HETE + [Oxidized NADPH---hemoprotein reductase] + H2O (R07046, EC 1.14.14.1, 1.14.14.80, 1.14.14.-). Catalysed by cytochrome P450 family 2 subfamily E1: 123841958; cytochrome P450 family 2 subfamily J: 123858347; long-chain fatty acid omega-monooxygenase: 123848333.
9(10)-EpOME <=> Linoleate. Linoleate + Oxygen + NADPH + H+ <=> 9(10)-EpOME + NADP+ + H2O (R07055, EC 1.14.14.1, 1.14.14.-). Catalysed by cytochrome P450 family 1 subfamily A2: 123862300; cytochrome P450 family 2 subfamily E1: 123841958; cytochrome P450 family 2 subfamily J: 123858347.
12(13)-EpOME <=> Linoleate. Linoleate + Oxygen + NADPH + H+ <=> 12(13)-EpOME + NADP+ + H2O (R07056, EC 1.14.14.1, 1.14.14.-). Catalysed by cytochrome P450 family 1 subfamily A2: 123862300; cytochrome P450 family 2 subfamily E1: 123841958; cytochrome P450 family 2 subfamily J: 123858347.
1-(1-Alkenyl)-sn-glycero-3-phosphoethanolamine <=> O-1-Alk-1-enyl-2-acyl-sn-glycero-3-phosphoethanolamine. O-1-Alk-1-enyl-2-acyl-sn-glycero-3-phosphoethanolamine + H2O <=> 1-(1-Alkenyl)-sn-glycero-3-phosphoethanolamine + Carboxylate (R07379, EC 3.1.1.4). Catalysed by secretory phospholipase A2: 123842439, PLA2G12B, PLA2G12A, PLA2G3, PLA2G1B, PLA2G2F, 123858450, 123858451, 123858452, PLA2G2C; phospholipase B1, membrane-associated: PLB1; cytosolic phospholipase A2: PLA2G4A, PLA2G4E, PLA2G4F, PLA2G4D; calcium-independent phospholipase A2: PLA2G6.
1-(1-Alkenyl)-sn-glycero-3-phosphoethanolamine <=> 1-(1-Alkenyl)-sn-glycerol. 1-(1-Alkenyl)-sn-glycero-3-phosphoethanolamine + H2O <=> 1-(1-Alkenyl)-sn-glycerol + Ethanolamine phosphate (R07380, EC 3.1.4.-). Catalysed by ectonucleotide pyrophosphatase/phosphodiesterase family member 6: ENPP6 (123847839).
1-(1-Alkenyl)-sn-glycero-3-phosphoethanolamine <=> 1-(1-Alkenyl)-sn-glycero-3-phosphate. 1-(1-Alkenyl)-sn-glycero-3-phosphoethanolamine + H2O <=> 1-(1-Alkenyl)-sn-glycero-3-phosphate + Ethanolamine (R07388, EC 3.1.4.39). Catalysed by ectonucleotide pyrophosphatase/phosphodiesterase family member 2: ENPP2 (129045332); lysophospholipase D: GDPD3 (123844600), GDPD1 (123853536).
4-Fluoromuconolactone <=> 2-Maleylacetate. 4-Fluoromuconolactone + H2O <=> 2-Maleylacetate + Hydrofluoric acid (R08121, EC 3.1.1.45). Catalysed by carboxymethylenebutenolidase: CMBL.
9-cis-Retinal <=> 9-cis-Retinoic acid. 9-cis-Retinal + NAD+ + H2O <=> 9-cis-Retinoic acid + NADH + H+ (R08385, EC 1.2.1.36). Catalysed by retinal dehydrogenase: ALDH1A1, ALDH1A2, ALDH1A3.
9-cis-Retinol <=> 9-cis-Retinal. 9-cis-Retinol + NADP+ <=> 9-cis-Retinal + NADPH + H+ (R08383, EC 1.1.1.-). Catalysed by dehydrogenase/reductase SDR family member 4: 123861456.
N-Acetyl-D-galactosamine <=> N-Acetyl-alpha-D-galactosamine 1-phosphate. N-Acetyl-D-galactosamine + ATP <=> N-Acetyl-alpha-D-galactosamine 1-phosphate + ADP (R08967, EC 2.7.1.157). Catalysed by N-acetylgalactosamine kinase: GALK2 (123861230).
Links Long-chain acyl-CoA and CoA. Long-chain acyl-CoA + H2O <=> Long-chain fatty acid + CoA (R09450, EC 3.1.2.2). Catalysed by acyl-coenzyme A thioesterase THEM4: THEM4 (123859095); acyl-coenzyme A thioesterase 7: ACOT7; acyl-coenzyme A thioesterase MBLAC2: MBLAC2 (123859924).
Phosphatidylinositol-3,4,5-trisphosphate <=> 1-Phosphatidyl-1D-myo-inositol 3,4-bisphosphate. Phosphatidylinositol-3,4,5-trisphosphate + H2O <=> 1-Phosphatidyl-1D-myo-inositol 3,4-bisphosphate + Orthophosphate (R09827, EC 3.1.3.36, 3.1.3.86). Catalysed by inositol polyphosphate 5-phosphatase INPP5B/F: OCRL, INPP5B; phosphatidylinositol-3,4,5-trisphosphate 5-phosphatase 1: INPP5D (123838717); phosphatidylinositol-3,4,5-trisphosphate 5-phosphatase 2: INPPL1 (123857473); inositol polyphosphate 5-phosphatase INPP5E: INPP5E; synaptojanin: SYNJ2, SYNJ1.
Leukotriene C4 <=> Leukotriene D4. Leukotriene C4 + H2O <=> Leukotriene D4 + L-Glutamate (R09875, EC 3.4.19.14). Catalysed by gamma-glutamyltranspeptidase / glutathione hydrolase / leukotriene-C4 hydrolase: GGT5, GGT1.
2,3-Epoxymenaquinone <=> Menaquinol. 2,3-Epoxymenaquinone + Gla protein + H2O <=> Menaquinol + Gla protein precursor + CO2 + Oxygen (R09991, EC 4.1.1.90). Catalysed by vitamin K-dependent gamma-carboxylase: GGCX.
2,3-Epoxymenaquinone <=> Menaquinone. 2,3-Epoxymenaquinone + Dithiothreitol <=> Menaquinone + Oxidized dithiothreitol + H2O (R09992, EC 1.17.4.4). Catalysed by vitamin-K-epoxide reductase (warfarin-sensitive): VKORC1, VKORC1L1.
Linamarin <=> Acetone cyanohydrin. Linamarin + H2O <=> Acetone cyanohydrin + beta-D-Glucose (R10040, EC 3.2.1.21). Catalysed by beta-glucosidase: 123848987.
N-Acetylaspartylglutamylglutamate <=> N-Acetylaspartylglutamate. N-Acetylaspartylglutamylglutamate + H2O <=> N-Acetylaspartylglutamate + L-Glutamate (R10688, EC 3.4.17.21). Catalysed by glutamate carboxypeptidase II (folate hydrolase 1): FOLH1 (123856697).
N-Acetylaspartylglutamate <=> N-Acetyl-L-aspartate. ATP + N-Acetyl-L-aspartate + L-Glutamate <=> ADP + Orthophosphate + N-Acetylaspartylglutamate (R10678, EC 6.3.2.41, 6.3.2.42). Catalysed by N-acetylaspartylglutamate/N-acetylaspartylglutamylglutamate synthase: RIMKLA (123859729).
N-Acetylaspartylglutamate <=> N-Acetyl-L-aspartate. N-Acetylaspartylglutamate + H2O <=> N-Acetyl-L-aspartate + L-Glutamate (R10687, EC 3.4.17.21). Catalysed by glutamate carboxypeptidase II (folate hydrolase 1): FOLH1.
N-Acetylaspartylglutamylglutamate <=> N-Acetylaspartylglutamate. ATP + N-Acetylaspartylglutamate + L-Glutamate <=> ADP + Orthophosphate + N-Acetylaspartylglutamylglutamate (R10693, EC 6.3.2.42). Catalysed by N-acetylaspartylglutamate/N-acetylaspartylglutamylglutamate synthase: RIMKLA.
Very-long-chain (3R)-3-hydroxyacyl-CoA <=> Very-long-chain 3-oxoacyl-CoA. Very-long-chain (3R)-3-hydroxyacyl-CoA + NADP+ <=> Very-long-chain 3-oxoacyl-CoA + NADPH + H+ (R10826, EC 1.1.1.330). Catalysed by 17beta-estradiol 17-dehydrogenase / very-long-chain 3-oxoacyl-CoA reductase: HSD17B12.
Very-long-chain (3R)-3-hydroxyacyl-CoA <=> Very-long-chain trans-2,3-dehydroacyl-CoA. Very-long-chain (3R)-3-hydroxyacyl-CoA <=> Very-long-chain trans-2,3-dehydroacyl-CoA + H2O (R10827, EC 4.2.1.134). Catalysed by very-long-chain (3R)-3-hydroxyacyl-CoA dehydratase: HACD1 (123844184), HACD4 (123849680), HACD3 (123861084), HACD2 (123863453).
1-Phosphatidyl-1D-myo-inositol 3,5-bisphosphate <=> 1-Phosphatidyl-1D-myo-inositol 5-phosphate. 1-Phosphatidyl-1D-myo-inositol 3,5-bisphosphate + H2O <=> 1-Phosphatidyl-1D-myo-inositol 5-phosphate + Orthophosphate (R10928, EC 3.1.3.95). Catalysed by myotubularin: MTM1; myotubularin-related protein 1/2: MTMR1 (123850242), MTMR2 (123856544); myotubularin-related protein 3/4: MTMR3 (123852927), MTMR4 (123854183); myotubularin-related protein 14: MTMR14 (123833589).
1-Phosphatidyl-1D-myo-inositol 5-phosphate <=> 1-Phosphatidyl-D-myo-inositol 4,5-bisphosphate. ATP + 1-Phosphatidyl-1D-myo-inositol 5-phosphate <=> ADP + 1-Phosphatidyl-D-myo-inositol 4,5-bisphosphate (R05803, EC 2.7.1.149). Catalysed by 1-phosphatidylinositol-5-phosphate 4-kinase: 123843305, PIP4K2C (123843590), PIP4K2A (123844170), PIP4K2B (123854054).
(S)-2-Aminobutanoate <=> 2-Oxobutanoate. (S)-2-Aminobutanoate + 2-Oxoglutarate <=> 2-Oxobutanoate + L-Glutamate (R10991, EC 2.6.1.42). Catalysed by branched-chain amino acid aminotransferase: BCAT1, BCAT2.
(S)-2-Aminobutanoate <=> 2-Oxobutanoate. L-Alanine + 2-Oxobutanoate <=> Pyruvate + (S)-2-Aminobutanoate (R10992, EC 2.6.1.44). Catalysed by alanine-glyoxylate transaminase / (R)-3-amino-2-methylpropionate-pyruvate transaminase: AGXT2.
(S)-2-Aminobutanoate <=> gamma-L-Glutamyl-L-2-aminobutyrate. ATP + L-Glutamate + (S)-2-Aminobutanoate <=> ADP + Orthophosphate + gamma-L-Glutamyl-L-2-aminobutyrate (R10993, EC 6.3.2.2). Catalysed by glutamate---cysteine ligase catalytic subunit: GCLC; glutamate---cysteine ligase regulatory subunit: GCLM.
gamma-L-Glutamyl-L-2-aminobutyrate <=> Ophthalmate. ATP + gamma-L-Glutamyl-L-2-aminobutyrate + Glycine <=> ADP + Orthophosphate + Ophthalmate (R10994, EC 6.3.2.3). Catalysed by glutathione synthase: GSS.
Isomaltose <=> D-Glucose. Isomaltose + H2O <=> alpha-D-Glucose + D-Glucose (R01718, EC 3.2.1.10). Catalysed by sucrase-isomaltase: SI.
1-Phosphatidyl-1D-myo-inositol 3,5-bisphosphate <=> 1-Phosphatidyl-1D-myo-inositol 3-phosphate. 1-Phosphatidyl-1D-myo-inositol 3,5-bisphosphate + H2O <=> 1-Phosphatidyl-1D-myo-inositol 3-phosphate + Orthophosphate (R12124, EC 3.1.3.-). Catalysed by phosphatidylinositol 3,5-bisphosphate 5-phosphatase: FIG4 (123836337).
Polyprenol <=> Dolichol. Dolichol + NADP+ <=> Polyprenol + NADPH + H+ (R12299, EC 1.3.1.94). Catalysed by 3-oxo-5-alpha-steroid 4-dehydrogenase 3 / polyprenol reductase: SRD5A3.
Dolichol <=> Dolichyl phosphate. CTP + Dolichol <=> CDP + Dolichyl phosphate (R01018, EC 2.7.1.108). Catalysed by dolichol kinase: DOLK (123850061).
Dolichal <=> ditrans,polycis-Polyprenal. Dolichal + NADP+ <=> ditrans,polycis-Polyprenal + NADPH + H+ (R13444, EC 1.3.1.94). Catalysed by 3-oxo-5-alpha-steroid 4-dehydrogenase 3 / polyprenol reductase: SRD5A3.
C22972 <=> C22966 + Hexadecanoic acid. C22972 + H2O <=> C22966 + Hexadecanoic acid (R12687, EC 3.-.-.-). Catalysed by GPI inositol-deacylase: PGAP1.
C22966 <=> C22967. C22966 + H2O <=> C22967 + Unsaturated fatty acid (R13395, EC 3.1.1.-). Catalysed by post-GPI attachment to proteins factor 3: PGAP3.
Daidzin <=> Daidzein. Daidzin + H2O <=> Daidzein + beta-D-Glucose (R13051, EC 3.2.1.21). Catalysed by beta-glucosidase: 123848987.
Sialyl-3-paragloboside <=> IV4GalNAcb-SPG ganglioside. Sialyl-3-paragloboside + UDP-N-acetyl-D-galactosamine <=> IV4GalNAcb-SPG ganglioside + UDP (R13169, EC 2.4.1.165). Catalysed by beta-1,4-N-acetylgalactosaminyltransferase 2: B4GALNT2 (123854744).
Globo-H <=> Globo-A. Globo-H + UDP-N-acetyl-D-galactosamine <=> Globo-A + UDP (R13171, EC 2.4.1.40). Catalysed by histo-blood group ABO system transferase: ABO.
Globo-H <=> Globo-B. Globo-H + UDP-D-galactose <=> Globo-B + UDP (R13172, EC 2.4.1.37). Catalysed by histo-blood group ABO system transferase: ABO.
(GlcN)1 (Man)3 (EtN)2 (P)2 (protein)1 (Ino-P)1 <=> (GalNAc)1 (GlcN)1 (Man)3 (EtN)2 (P)2 (protein)1 (Ino-P)1. UDP-N-acetyl-D-galactosamine + G13046 <=> UDP + G13350 (R13390). Catalysed by post-GPI attachment to proteins factor 4: PGAP4 (123849853).
(GalNAc)1 (GlcN)1 (Man)3 (EtN)2 (P)2 (protein)1 (Ino-P)1 <=> (Gal)1 (GalNAc)1 (GlcN)1 (Man)3 (EtN)2 (P)2 (protein)1 (Ino-P)1. UDP-D-galactose + G13350 <=> UDP + G13351 (R13391, EC 2.4.1.62). Catalysed by ganglioside galactosyltransferase: B3GALT4.
Acyl-[acyl-carrier protein] + Malonyl-[acyl-carrier protein] <=> 3-Oxoacyl-[acyl-carrier protein] + CO2 + Acyl-carrier protein (R02768, EC 2.3.1.179). Catalysed by 3-oxoacyl-[acyl-carrier-protein] synthase II: OXSM.

## Other genes on the map
123858639: ubiquinol-cytochrome c reductase cytochrome c1 subunit [K00413]
123833831: ubiquinol-cytochrome c reductase core subunit 1 [K00414]
123844532: ubiquinol-cytochrome c reductase core subunit 2 [K00415]
123859648: ubiquinol-cytochrome c reductase subunit 6 [K00416]
123856313: ubiquinol-cytochrome c reductase subunit 8 [K00418]
123852932: ubiquinol-cytochrome c reductase subunit 9 [K00419]
123834303: ubiquinol-cytochrome c reductase subunit 10 [K00420]
SCD (123846766): stearoyl-CoA desaturase (Delta-9 desaturase) [K00507; EC 1.14.19.1]
SCD5 (123848455): stearoyl-CoA desaturase (Delta-9 desaturase) [K00507; EC 1.14.19.1]
ST6GAL2 (123851465): beta-galactoside alpha-2,6-sialyltransferase (sialyltransferase 2) [K00779; EC 2.4.3.1]
ATP4A (123856039): H+/K+-exchanging ATPase subunit alpha [K01542; EC 7.2.2.19]
ATP4B (123838806): H+/K+-exchanging ATPase subunit beta [K01543; EC 7.2.2.19]
123840652: non-gastric H+/K+-exchanging ATPase [K01544; EC 7.2.2.19]
GLCE (123861050): heparosan-N-sulfate-glucuronate 5-epimerase [K01793; EC 5.1.3.17]
ATP5PB (123859268): F-type H+-transporting ATPase subunit b [K02127]
123863299: ATP synthase subunit f, mitochondrial-like [K02130]
123839539: F-type H+-transporting ATPase subunit alpha [K02132]
123839593: F-type H+-transporting ATPase subunit alpha [K02132]
ATP5F1A (123852626): F-type H+-transporting ATPase subunit alpha [K02132]
ATP5F1B (123843617): F-type H+-transporting ATPase subunit beta [K02133; EC 7.1.2.2]
ATP5F1D (123834322): F-type H+-transporting ATPase subunit delta [K02134]
123845307: F-type H+-transporting ATPase subunit epsilon [K02135]
123845961: F-type H+-transporting ATPase subunit epsilon [K02135]
ATP5F1E (123851936): F-type H+-transporting ATPase subunit epsilon [K02135]
ATP5F1C (123844243): F-type H+-transporting ATPase subunit gamma [K02136]
123851190: F-type H+-transporting ATPase subunit gamma [K02136]
123844714: ATP synthase subunit d, mitochondrial-like [K02138]
123849323: ATP synthase subunit d, mitochondrial-like [K02138]
135362551: ATP synthase subunit d, mitochondrial-like [K02138]
135362910: ATP synthase subunit d, mitochondrial-like [K02138]
ATP6V1H (123859069): V-type H+-transporting ATPase subunit H [K02144]
ATP6V1A (123862835): V-type H+-transporting ATPase subunit A [K02145; EC 7.1.2.2]
123853305: V-type H+-transporting ATPase subunit d [K02146]
ATP6V0D1 (123855356): V-type H+-transporting ATPase subunit d [K02146]
ATP6V0D2 (123858928): V-type H+-transporting ATPase subunit d [K02146]
ATP6V1B2 (123848003): V-type H+-transporting ATPase subunit B [K02147]
ATP6V1B1 (123851189): V-type H+-transporting ATPase subunit B [K02147]
ATP6V1C2 (123850826): V-type H+-transporting ATPase subunit C [K02148]
ATP6V1C1 (123858825): V-type H+-transporting ATPase subunit C [K02148]
ATP6V1D (123861708): V-type H+-transporting ATPase subunit D [K02149]
ATP6V1E1 (123844101): V-type H+-transporting ATPase subunit E [K02150]
ATP6V1E2 (123850517): V-type H+-transporting ATPase subunit E [K02150]
123862422: V-type H+-transporting ATPase subunit E [K02150]
ATP6V1F (123835330): V-type H+-transporting ATPase subunit F [K02151]
ATP6V1G3 (123845359): V-type H+-transporting ATPase subunit G [K02152]
ATP6V1G1 (123849935): V-type H+-transporting ATPase subunit G [K02152]
123856617: V-type H+-transporting ATPase subunit G [K02152]
ATP6V0E2 (123835191): V-type H+-transporting ATPase subunit e [K02153]
123855802: V-type H+-transporting ATPase subunit e [K02153]
ATP6V0E1 (123861759): V-type H+-transporting ATPase subunit e [K02153]
ATP6V0A4 (123836097): V-type H+-transporting ATPase subunit a [K02154]
ATP6V0A2 (123853147): V-type H+-transporting ATPase subunit a [K02154]
ATP6V0A1 (123853985): V-type H+-transporting ATPase subunit a [K02154]
TCIRG1 (123856877): V-type H+-transporting ATPase subunit a [K02154]
ATP6V0C (123844373): V-type H+-transporting ATPase 16kDa proteolipid subunit [K02155]
123854145: cytochrome c oxidase assembly protein subunit 11 [K02258]
123863415: cytochrome c oxidase assembly protein subunit 17 [K02260]
123861005: cytochrome c oxidase subunit 5a [K02264]
123834381: cytochrome c oxidase subunit 6C-like [K02268]
COX7A2L (123850738): cytochrome c oxidase subunit 7A-related protein, mitochondrial [K02270]
123847346: cytochrome c oxidase subunit 7C, mitochondrial-like [K02272]
123849774: cytochrome c oxidase subunit 7C, mitochondrial-like [K02272]
FUOM (123846974): L-fucose mutarotase [K02431; EC 5.1.3.29]
NDST2 (123846556): heparan sulfate N-deacetylase/N-sulfotransferase NDST2 [K02577; EC 3.5.1.-, 2.8.2.8]
123848295: heparan sulfate N-deacetylase/N-sulfotransferase NDST3 [K02578; EC 3.5.1.-, 2.8.2.8]
SLC33A1 (123863688): MFS transporter, PAT family, solute carrier family 33 (acetyl-CoA transportor), member 1 [K03372; EC 2.3.1.-]
ATP6V0B (123859700): V-type H+-transporting ATPase 21kDa proteolipid subunit [K03661]
NDUFS6 (123834788): NADH dehydrogenase (ubiquinone) Fe-S protein 6 [K03939]
NDUFV3 (123863159): NADH dehydrogenase (ubiquinone) flavoprotein 3 [K03944]
NDUFA2 (123857245): NADH dehydrogenase (ubiquinone) 1 alpha subcomplex subunit 2 [K03946]
NDUFA5 (123835342): NADH dehydrogenase (ubiquinone) 1 alpha subcomplex subunit 5 [K03949]
123836687: NADH dehydrogenase (ubiquinone) 1 alpha subcomplex subunit 5 [K03949]
NDUFA8 (123849969): NADH dehydrogenase [ubiquinone] 1 alpha subcomplex subunit 8 isoform X1 [K03952]
123852641: NADH dehydrogenase [ubiquinone] 1 alpha subcomplex subunit 8-like [K03952]
NDUFA9 (123844049): NADH dehydrogenase (ubiquinone) 1 alpha subcomplex subunit 9 [K03953]
NDUFA10 (123838659): NADH dehydrogenase (ubiquinone) 1 alpha subcomplex subunit 10 [K03954]
NDUFAB1 (123844555): NADH dehydrogenase (ubiquinone) 1 alpha/beta subcomplex 1, acyl-carrier protein [K03955]
NDUFB2 (123835241): NADH dehydrogenase (ubiquinone) 1 beta subcomplex subunit 2 [K03958]
NDUFB3 (123838960): NADH dehydrogenase (ubiquinone) 1 beta subcomplex subunit 3 [K03959]
NDUFB5 (123863599): NADH dehydrogenase (ubiquinone) 1 beta subcomplex subunit 5 [K03961]
NDUFB8 (123846768): NADH dehydrogenase (ubiquinone) 1 beta subcomplex subunit 8 [K03964]
NDUFB9 (123858735): NADH dehydrogenase (ubiquinone) 1 beta subcomplex subunit 9 [K03965]
NDUFB10 (123844353): NADH dehydrogenase (ubiquinone) 1 beta subcomplex subunit 10 [K03966]
123846678: NADH dehydrogenase (ubiquinone) 1 subunit C1 [K03967]
NDUFC1 (123848234): NADH dehydrogenase (ubiquinone) 1 subunit C1 [K03967]
NDUFC2 (123857557): NADH dehydrogenase (ubiquinone) 1 subunit C2 [K03968]
GPAA1 (123858644): GPI-anchor transamidase subunit GAA1 [K05289]
PIGK (123859477): GPI-anchor transamidase subunit K [K05290]
PIGS (123854315): GPI-anchor transamidase subunit S [K05291]
PIGT (123851828): GPI-anchor transamidase subunit T [K05292]
PIGU (123851701): GPI-anchor transamidase subunit U [K05293]
123860422: cytochrome c-like [K08738]
CHST8 (123854988): carbohydrate 4-sulfotransferase 8 [K09672; EC 2.8.2.-]
B3GAT2 (123837847): galactosylgalactosylxylosylprotein 3-beta-glucuronosyltransferase 2 [K10157; EC 2.4.1.135]
FADS1 (123857084): acyl-CoA (8-3)-desaturase (Delta-5 desaturase) [K10224; EC 1.14.19.44]
NDUFB11 (123845904): NADH dehydrogenase (ubiquinone) 1 beta subcomplex subunit 11 [K11351]
NDUFA12 (123843424): NADH dehydrogenase (ubiquinone) 1 alpha subcomplex subunit 12 [K11352]
NDUFA13 (123833894): NADH dehydrogenase (ubiquinone) 1 alpha subcomplex subunit 13 [K11353]
PFKFB2 (123846067): 6-phosphofructo-2-kinase / fructose-2,6-biphosphatase 2 [K19029; EC 2.7.1.105, 3.1.3.46]
PFKFB4 (123833833): 6-phosphofructo-2-kinase / fructose-2,6-biphosphatase 4 [K19030; EC 2.7.1.105, 3.1.3.46]

This pathway is Metabolic pathways - Mirounga angustirostris (Northern elephant seal).
KEGG pathway mano01100

## Modules complete in this genome
C21-Steroid hormone biosynthesis, progesterone => cortisol/cortisone (M00109)
GABA (gamma-Aminobutyrate) shunt (M00027)
Thyroid hormone biosynthesis, tyrosine => triiodothyronine/thyroxine (M00043)
C10-C20 isoprenoid biosynthesis, non-plant eukaryotes (M00367)
Urea cycle (M00029)
Methionine degradation (M00035)
Ascorbate biosynthesis, animals, glucose-1P => ascorbate (M00129)
De novo purine biosynthesis, PRPP + glutamine => IMP (M00048)
Adenine ribonucleotide biosynthesis, IMP => ADP,ATP (M00049)
Pyrimidine ribonucleotide biosynthesis, UMP => UDP/UTP,CDP/CTP (M00052)
Inositol phosphate metabolism, PI=> PIP2 => Ins(1,4,5)P3 => Ins(1,3,4,5)P4 (M00130)
Inositol phosphate metabolism, Ins(1,3,4)P3 => phytate (M00132)
Polyamine biosynthesis, arginine => ornithine => putrescine (M00134)
Lysine degradation, lysine => saccharopine => acetoacetyl-CoA (M00032)
Deoxyribonucleotide biosynthesis, ADP/GDP/CDP/UDP => dATP/dGTP/dCTP/dUTP (M00053)
Leucine degradation, leucine => acetoacetate + acetyl-CoA (M00036)
beta-Oxidation, acyl-CoA synthesis (M00086)
Lactosylceramide biosynthesis (M00066)
N-glycan precursor biosynthesis (M00055)
O-glycan biosynthesis, mucin type core (M00056)
Glycosaminoglycan biosynthesis, chondroitin sulfate backbone (M00058)
Glycosaminoglycan biosynthesis, heparan sulfate backbone (M00059)
Melatonin biosynthesis, animals, tryptophan => serotonin => melatonin (M00037)
Tryptophan metabolism, tryptophan => kynurenine => 2-aminomuconate (M00038)
Catecholamine biosynthesis, tyrosine => dopamine => noradrenaline => adrenaline (M00042)
Creatine pathway (M00047)
NADH dehydrogenase (ubiquinone) Fe-S protein/flavoprotein complex, mitochondria (M00143)
Citrate cycle, first carbon oxidation, oxaloacetate => 2-oxoglutarate (M00010)
Gluconeogenesis, oxaloacetate => fructose-6P (M00003)
PRPP biosynthesis, ribose-5P => PRPP (M00005)
Pentose phosphate pathway, oxidative phase, glucose-6P => ribulose-5P (M00006)
Glycolysis (Embden-Meyerhof pathway), glucose => pyruvate (M00001)
Glutathione biosynthesis, glutamate => glutathione (M00118)
Fatty acid elongation in endoplasmic reticulum (M00415)
Pentose phosphate pathway, non-oxidative phase, fructose-6P => ribose-5P (M00007)
Glucuronate pathway (uronate pathway) (M00014)
Proline biosynthesis, glutamate => proline (M00015)
Acylglycerol degradation (M00098)
Sphingosine biosynthesis (M00099)
Sphingosine degradation (M00100)
UDP-Glc biosynthesis, Glc => UDP-Glc (M00549)
Betaine biosynthesis, choline => betaine (M00555)
UDP-Gal biosynthesis, Gal => UDP-Gal (M00554)
Sulfoglycolipids biosynthesis, ceramide/1-alkyl-2-acylglycerol => sulfatide/seminolipid (M00067)
Glycosphingolipid biosynthesis, globo-series, LacCer => Gb4Cer (M00068)
Glycosphingolipid biosynthesis, ganglio series, LacCer => GT3 (M00069)
Glycosphingolipid biosynthesis, lacto-series, LacCer => Lc4Cer (M00070)
Glycosphingolipid biosynthesis, neolacto-series, LacCer => nLc4Cer (M00071)
N-glycosylation by oligosaccharyltransferase (M00072)
N-glycan precursor trimming (M00073)
N-glycan biosynthesis, complex type (M00075)
V-type ATPase, eukaryotes (M00160)
Heparan sulfate degradation (M00078)
Keratan sulfate degradation (M00079)
Fatty acid biosynthesis, initiation (M00082)
Fatty acid biosynthesis, elongation (M00083)
Pyruvate oxidation, pyruvate => acetyl-CoA (M00307)
Fatty acid elongation in mitochondria (M00085)
beta-Oxidation (M00087)
Triacylglycerol biosynthesis (M00089)
Phosphatidylcholine (PC) biosynthesis, choline => PC (M00090)
Phosphatidylethanolamine (PE) biosynthesis, ethanolamine => PE (M00092)
Ceramide biosynthesis (M00094)
Heme biosynthesis, animals and fungi, glycine => heme (M00868)
Tetrahydrobiopterin biosynthesis, GTP => BH4 (M00842)
Arginine biosynthesis, ornithine => arginine (M00844)
Glycogen degradation, glycogen => glucose-6P (M00855)
Glycogen biosynthesis, glucose-1P => glycogen/starch (M00854)
Lipoic acid biosynthesis, eukaryotes, octanoyl-ACP => dihydrolipoyl-H (M00882)
Lipoic acid biosynthesis, animals and bacteria, octanoyl-ACP => dihydrolipoyl-H => dihydrolipoyl-E2 (M00883)
UDP-GlcNAc biosynthesis, eukaryotes, Fru-6P => UDP-GlcNAc (M00892)
beta-Oxidation, peroxisome, tri/dihydroxycholestanoyl-CoA => choloyl/chenodeoxycholoyl-CoA (M00862)
Pyrimidine deoxyribonucleotide biosynthesis, UDP => dTTP (M00938)
Proline metabolism (M00972)
CMP-Neu5Ac/Neu5Gc biosynthesis, animals, UDP-GlcNAc => CMP-Neu5Ac => CMP-Neu5Gc (M00955)
Betaine metabolism, animals, betaine => glycine (M00974)
NAD biosynthesis, tryptophan => quinolinate => NAD (M00912)
GDP-L-Fuc biosynthesis, GDP-Man => GDP-L-Fuc (M01016)
GPI-anchor remodeling (M00983)
UDP-GlcNAc biosynthesis, GlcNAc => UDP-GlcNAc (M01003)
GDP-Man biosynthesis, Man => GDP-Man (M01015)
GDP-Man biosynthesis, Fru-6P => GDP-Man (M01000)
C19-Steroid hormone biosynthesis, pregnenolone => testosterone => dihydrotestosterone (M00976)
